AGORA2 Escherichia coli CB7326: Benzoate degradation
Organism: Escherichia coli CB7326
3 reactions and 2 genes.

1. 3-oxoadipyl-CoA thiolase (3OXCOAT), EC 2.3.1.174
   CoA + 3-Oxoadipyl-CoA => Acetyl-CoA + Succinyl-CoA  (cytosol)

2. 1,2-dihydrodihydroxybenzoate dehydrogenase (BZDIOLDH), EC 1.3.1.25
   cis-1,2-dihydroxycyclohexa-3,5-diene-1-carboxylate + NAD+ => Catechol + CO2 + H+ + NADH  (cytosol)
   Genes: WP_000347633.1
   MetaNetX MNXR989

3. benzoylformate carboxy-lyase (BZLFCL)
   Benzoylformate + H+ <=> Benzaldehyde + CO2  (cytosol)
   Genes: ECCB7326_RS12510